85963.7 (emmamglass/Bacterial_Pathogens_GENRE_Database): genome-scale metabolic model of Helicobacter pylori J99
File 85963.7.sbml in the GitHub repository emmamglass/Bacterial_Pathogens_GENRE_Database.

The model has 901 reactions, 968 metabolites and 538 genes. Metabolites by compartment: cytosol 918, extracellular 50.
The model file names no subsystems; reactions are grouped by the subsystem or pathway that their identifiers have in BiGG, VMH, KEGG or MetaCyc, so a group may be only a fragment of its pathway.

Subsystems (reactions, genes):
- Reactions with no subsystem: 118, 89
- Purine metabolism: 65, 55
- Exchange and demand reactions: 51, 0
- Pyrimidine metabolism: 48, 50
- Transport: 47, 0
- Fatty acid biosynthesis: 42, 11
- Porphyrin and chlorophyll metabolism: 20, 20
- Arginine and proline metabolism: 19, 15
- Cysteine and methionine metabolism: 19, 22
- Lipopolysaccharide biosynthesis: 19, 20
- Ubiquinone and other terpenoid-quinone biosynthesis: 19, 13
- Aminoacyl-tRNA biosynthesis: 19, 25
- Folate biosynthesis: 19, 16
- Phenylalanine, tyrosine and tryptophan biosynthesis: 19, 21
- Glycine, serine and threonine metabolism: 17, 17
- Amino sugar and nucleotide sugar metabolism: 17, 14
- Glycolysis / Gluconeogenesis: 16, 21
- Glycerophospholipid metabolism: 15, 10
- Alanine, aspartate and glutamate metabolism: 15, 14
- Pentose phosphate pathway: 14, 14
- Terpenoid backbone biosynthesis: 12, 11
- Nicotinate and nicotinamide metabolism: 11, 12
- Pantothenate and CoA biosynthesis: 10, 7
- Lysine biosynthesis: 10, 11
- Thiamine metabolism: 10, 9
- Valine, leucine and isoleucine degradation: 10, 3
- Riboflavin metabolism: 9, 6
- Glutathione metabolism: 9, 5
- Citrate cycle (TCA cycle): 9, 9
- Selenocompound metabolism: 8, 15
- Peptidoglycan biosynthesis: 7, 12
- Pyruvate metabolism: 7, 6
- Phenylalanine metabolism: 7, 8
- Nitrogen metabolism: 7, 11
- Fructose and mannose metabolism: 7, 7
- Biotin metabolism: 7, 5
- Glyoxylate and dicarboxylate metabolism: 6, 11
- Propanoate metabolism: 6, 8
- Valine, leucine and isoleucine biosynthesis: 5, 1
- Glycerolipid metabolism: 5, 6
- Vitamin B6 metabolism: 5, 4
- Methane metabolism: 5, 5
- Starch and sucrose metabolism: 5, 4
- Sulfur metabolism: 4, 2
- One carbon pool by folate: 4, 4
- Drug metabolism - other enzymes: 4, 4
- Nitrotoluene degradation: 4, 8
- Aminobenzoate degradation: 4, 5
- Inositol phosphate metabolism: 3, 1
- Ether lipid metabolism: 3, 2
- Taurine and hypotaurine metabolism: 3, 3
- Monoterpenoid biosynthesis: 3, 1
- Tryptophan metabolism: 3, 4
- Drug metabolism - cytochrome P450: 3, 2
- D-Glutamine and D-glutamate metabolism: 3, 3
- Chloroalkane and chloroalkene degradation: 2, 5
- Cyanoamino acid metabolism: 2, 2
- molybdenum cofactor biosynthesis: 2, 3
- Carbon fixation in photosynthetic organisms: 2, 2
- Streptomycin biosynthesis: 2, 2
- D-Alanine metabolism: 2, 2
- Fatty Acid Degradation: 2, 3
- Synthesis and degradation of ketone bodies: 2, 3
- beta-Alanine metabolism: 2, 3
- Naphthalene degradation: 2, 2
- alpha-Linolenic acid metabolism: 2, 1
- Phenylpropanoid biosynthesis: 2, 1
- methanogenesis from H2 and CO2: 2, 0
- beta-alanine biosynthesis II: 1, 1
- cyanate degradation: 1, 4
- Kdo transfer to lipid IVA III (Chlamydia): 1, 4
- Biosynthesis of ansamycins: 1, 1
- Zeatin biosynthesis: 1, 1
- Sphingolipid metabolism: 1, 1
- Steroid hormone biosynthesis: 1, 1
- superpathway of (Kdo)2-lipid A biosynthesis: 1, 1
- Fatty acid elongation: 1, 1
- enterobacterial common antigen biosynthesis: 1, 1
- Limonene and pinene degradation: 1, 1
- superpathway of seleno-compound metabolism: 1, 1
- Pentose and glucuronate interconversions: 1, 1
- Glycosphingolipid biosynthesis - ganglio series: 1, 1
- Styrene degradation: 1, 2
- Metabolism of xenobiotics by cytochrome P450: 1, 2
- Tyrosine metabolism: 1, 2
- Retinol metabolism: 1, 2
- Benzoate degradation: 1, 1
- Xylene degradation: 1, 1
- base-degraded thiamine salvage: 1, 1
- Arachidonic acid metabolism: 1, 1
- Linoleic acid metabolism: 1, 1
- Biosynthesis of unsaturated fatty acids: 1, 2
- benzoyl-CoA degradation I (aerobic): 1, 1
- Galactose metabolism: 1, 1
- trehalose degradation I (low osmolarity): 1, 1
- S-methyl-5'-thioadenosine degradation III: 1, 1
- lovastatin biosynthesis: 1, 0
- superpathway of L-arginine, putrescine, and 4-aminobutanoate degradation: 1, 0
- glycolate degradation II: 1, 0
- ethene and chloroethene degradation: 1, 0
- superpathway of indole-3-acetate conjugate biosynthesis: 1, 0
- superpathway of coenzyme A biosynthesis III (mammals): 1, 0
- oleate biosynthesis III (cyanobacteria): 1, 0
- fatty acid biosynthesis (plant mitochondria): 1, 0
- superpathway of phospholipid biosynthesis I (bacteria): 1, 0
- Steroid biosynthesis: 1, 0
- nitrogen fixation I (ferredoxin): 1, 0

Biomass reaction Biomass Reaction: 0.4 Protein biosynthesis + 0.15 RNA transcription + 0.05 DNA replication + 0.05 Lipid + 0.2 Cofactor Pool + 20 H2O + 20 ATP => Biomass + 20 ADP + 20 Phosphate